One subsystem of EMBL GEMs Bacteroides coprocola DSM 17136, a genome-scale metabolic model of Bacteroides coprocola DSM 17136: 6 reactions and 8 genes.
The model file names no subsystems; reactions are grouped by the subsystem or pathway that their identifiers have in BiGG, VMH, KEGG or MetaCyc, so a group may be only a fragment of its pathway.

reaction | equation | compartment | EC | gene rule | PMID
Calcium transport via ABC system | ATP [cytosol] + H2O [cytosol] + Calcium [extracellular space] -> ADP [cytosol] + Calcium [cytosol] + H+ [cytosol] + Phosphate [cytosol] | several | 3.6.3.8 | WP_007567272.1 | -
Cytochrome oxidase bd (ubiquinol-8: 2 protons) | 2 H+ [cytosol] + 0.5 O2 [cytosol] + Ubiquinol-8 [cytosol] -> H2O [cytosol] + Ubiquinone-8 [cytosol] + 2 H+ [extracellular space] | several | - | WP_007569979.1 and WP_007569980.1 | -
Cytochrome oxidase bd (menaquinol-8: 2 protons) (periplasm) | 2 H+ [cytosol] + Menaquinol 8 [cytosol] + 0.5 O2 [cytosol] -> H2O [cytosol] + Menaquinone 8 [cytosol] + 2 H+ [periplasm] | several | - | WP_007569979.1 and WP_007569980.1 | -
Cytochrome oxidase bd (ubiquinol-8: 2 protons) (periplasm) | 2 H+ [cytosol] + 0.5 O2 [cytosol] + Ubiquinol-8 [cytosol] -> H2O [cytosol] + Ubiquinone-8 [cytosol] + 2 H+ [periplasm] | several | - | WP_007569979.1 and WP_007569980.1 | -
NADH dehydrogenase (ubiquinone-8 ) | H+ + Nicotinamide adenine dinucleotide - reduced + Ubiquinone-8 -> Nicotinamide adenine dinucleotide + Ubiquinol-8 | cytosol | - | WP_040311764.1 | -
Thioredoxin reductase (NADPH) | H+ + Nicotinamide adenine dinucleotide phosphate - reduced + Oxidized thioredoxin -> Nicotinamide adenine dinucleotide phosphate + Reduced thioredoxin | cytosol | 1.8.1.9 | trxB [WP_007566410_1] or trxA [WP_007567774_1] or WP_007568268.1 or trxA [WP_007568972_1] or (trxB [WP_007566410_1] and WP_007568974.1) or (trxB [WP_007566410_1] and trxA [WP_007570140_1]) | -

Genes: WP_007567272.1, WP_007569979.1, WP_007569980.1, WP_040311764.1, trxB, trxA, WP_007568268.1, WP_007568974.1

Subsystem: Oxidative Phosphorylation